One subsystem of AGORA2 Salmonella enterica subsp enterica serovar Agona str 17 H 06, a genome-scale metabolic model of Salmonella enterica subsp enterica serovar Agona str 17 H 06, version 2.01: 19 reactions and 18 genes.

- Glyceraldehyde 3-phosphate + proton + Pyruvate => Carbon dioxide + 1-deoxy-D-xylulose 5-phosphate in the cytosol. 1-deoxy-D-xylulose 5-phosphate synthase (EC 4.1.3.37), encoded by 1265613.3.2518.peg.
- 1-deoxy-D-xylulose 5-phosphate + proton + Nicotinamide adenine dinucleotide phosphate - reduced <=> 2-C-methyl-D-erythritol 4-phosphate + Nicotinamide adenine dinucleotide phosphate in the cytosol. 1-deoxy-D-xylulose reductoisomerase, reversible (EC 1.1.1.267), encoded by SA17_RS26855 or WP_000811905.1.
- 2-C-methyl-D-erythritol 4-phosphate + CTP + proton => 4-(cytidine 5-diphospho)-2-C-methyl-D-erythritol + Diphosphate in the cytosol. 2-C-methyl-D-erythritol 4-phosphate cytidylyltransferase (EC 2.7.7.60), encoded by SA17_RS07565 or WP_000741640.1.
- 4-(cytidine 5-diphospho)-2-C-methyl-D-erythritol + ATP => 2-phospho-4-(cytidine 5-diphospho)-2-C-methyl-D-erythritol + ADP + proton in the cytosol. 4-(cytidine 5-diphospho)-2-C-methyl-D-erythritol kinase (EC 2.7.1.148), encoded by SA17_RS15405.
- 2-phospho-4-(cytidine 5-diphospho)-2-C-methyl-D-erythritol => 2-C-methyl-D-erythritol 2,4-cyclodiphosphate + CMP in the cytosol. 2-C-methyl-D-erythritol 2,4-cyclodiphosphate synthase (EC 4.6.1.12), encoded by SA17_RS07560 or WP_001219244.1.
- 2-C-methyl-D-erythritol 2,4-cyclodiphosphate + Nicotinamide adenine dinucleotide - reduced => 1-hydroxy-2-methyl-2-(E)-butenyl 4-diphosphate + Water + Nicotinamide adenine dinucleotide in the cytosol. 2C-methyl-D-erythritol 2,4 cyclodiphosphate dehydratase (EC 1.17.7.1), encoded by SA17_RS25210.
- 1-hydroxy-2-methyl-2-(E)-butenyl 4-diphosphate + proton + Nicotinamide adenine dinucleotide - reduced => Dimethylallyl diphosphate + Water + Nicotinamide adenine dinucleotide in the cytosol. 1-hydroxy-2-methyl-2-(E)-butenyl 4-diphosphate reductase (dmpp) (EC 1.17.1.2), encoded by WP_001166428.1 or SA17_RS24580.
- Aspulvinone E + 2 Dimethylallyl diphosphate <=> Aspulvinone H + 2 Diphosphate in the cytosol. Dimethylallyl-diphosphate:aspulvinone-E dimethylallyltransferase, encoded by SA17_RS15820.
- 1-hydroxy-2-methyl-2-(E)-butenyl 4-diphosphate + proton + Nicotinamide adenine dinucleotide phosphate - reduced <=> Dimethylallyl diphosphate + Water + Nicotinamide adenine dinucleotide phosphate in the cytosol. 4-hydroxy-3-methylbut-2-enyl diphosphate reductase (NADP), reversible (EC 1.17.1.2), encoded by WP_001166428.1 or SA17_RS24580.
- Dimethylallyl diphosphate + Leachianone G <=> Diphosphate + Sophoraflavanone G in the cytosol. dimethylallyl-diphosphate:leachianone-G 2-dimethylallyltransferase, encoded by SA17_RS27075.
- Dimethylallyl diphosphate + Naringenin <=> Flavaprenin + Diphosphate in the cytosol. dimethylallyl-diphosphate:naringenin 8-dimethylallyltransferase, encoded by SA17_RS23225 or WP_000139636.1.
- 1-hydroxy-2-methyl-2-(E)-butenyl 4-diphosphate + proton + Nicotinamide adenine dinucleotide - reduced => Water + Isopentenyl diphosphate + Nicotinamide adenine dinucleotide in the cytosol. 1-hydroxy-2-methyl-2-(E)-butenyl 4-diphosphate reductase (ipdp) (EC 1.17.1.2), encoded by SA17_RS24580 or WP_001166428.1.
- 2-trans,6-trans,10-trans-geranylgeranyl diphosphate(3-) + Isopentenyl diphosphate => all-trans-Pentaprenyl diphosphate + Diphosphate in the cytosol. geranylgeranyltranstransferase (EC 2.5.1.81), encoded by WP_001047354.1 or SA17_RS12490.
- Isopentenyl diphosphate + all-trans-Pentaprenyl diphosphate => all-trans-Hexaprenyl diphosphate + Diphosphate in the cytosol. trans-pentaprenyltranstransferase (EC 2.5.1.90), encoded by WP_001047354.1 or SA17_RS12490.
- all-trans-Hexaprenyl diphosphate + Isopentenyl diphosphate => all-trans-Heptaprenyl diphosphate + Diphosphate in the cytosol. trans-hexaprenyltranstransferase (EC 2.5.1.30), encoded by WP_001047354.1 or SA17_RS12490.
- all-trans-Heptaprenyl diphosphate + Isopentenyl diphosphate => all-trans-Octaprenyl diphosphate + Diphosphate in the cytosol. all-trans-Heptaprenyltransferase (EC 2.5.1.90), encoded by WP_001047354.1 or SA17_RS12490.
- 1-hydroxy-2-methyl-2-(E)-butenyl 4-diphosphate + proton + Nicotinamide adenine dinucleotide phosphate - reduced => Water + Isopentenyl diphosphate + Nicotinamide adenine dinucleotide phosphate in the cytosol. isopentenyl-diphosphateNAD(P)+ oxidoreductase (EC 1.17.1.2), encoded by WP_001166428.1 or SA17_RS24580.
- Water + O2 + Prenyl-L-cysteine => L-cysteine + Hydrogen peroxide + Prenal in the cytosol. S-prenyl-L-cysteine:oxygen oxidoreductase, encoded by WP_000051466.1.
- 4-hydroxybenzoate + all-trans-Nonaprenyl diphosphate; solanesyl diphosphate <=> Nonaprenyl-4-hydroxybenzoate + Diphosphate in the cytosol. solanesyl-diphosphate:4-hydroxybenzoate nonaprenyltransferase, encoded by SA17_RS15820.

Subsystem: Terpenoid backbone biosynthesis